Oxidative phosphorylation in an organism or community that the file does not name
Subsystem of model_iRV930 (hongzhonglu/AlphaGEM), a genome-scale metabolic model of an organism or community that the file does not name. It holds 10 reactions and 17 genes.

1. 1.0ATP(MITO)+1.0ADP(CYTOP)+1.0H+(CYTOP)<=>1.0ATP(CYTOP)+1.0ADP(MITO)+1.0H+(MITO)
   ATP [mitochondrial] + ADP [CYTOPLASM] + H+ [CYTOPLASM] <-> ADP [mitochondrial] + ATP [CYTOPLASM] + H+ [mitochondrial]
   Genes: PET9 [CAALFM_C500590WA] or CAALFM_C304630WA or CAALFM_C209510CA

2. Ubiquinone+NADH+6H+=>Ubiquinol+NAD++5H+, EC 7.1.1.2
   Ubiquinone-6 [mitochondrial] + NADH [CYTOPLASM] + 6 H+ [CYTOPLASM] -> Ubiquinol-6 [mitochondrial] + 5 H+ [mitochondrial] + NAD+ [CYTOPLASM]

3. Ubiquinone+NADH+6H+=>Ubiquinol+NAD++5H+, EC 7.1.1.2
   Ubiquinone-6 [mitochondrial] + 6 H+ [mitochondrial] + NADH [mitochondrial] -> Ubiquinol-6 [mitochondrial] + NAD+ [mitochondrial] + 5 H+ [CYTOPLASM]

4. Quinone+Succinate<=>Hydroquinone+Fumarate, EC 1.3.5.1
   Ubiquinone-6 + Succinate <-> Ubiquinol-6 + Fumarate  (mitochondrial)
   Genes: SDH1 [CAALFM_C105260CA] or SDH12 [CAALFM_C406610CA] or SDH2 [CAALFM_CR05180CA]

5. 1.0Orthophosphate(MITO)+1.0ADP(MITO)+3.0H+(CYTOP)<=>1.0ATP(MITO)+1.0H2O(MITO)+3.0H+(MITO), EC 7.1.2.2
   ADP [mitochondrial] + 3 H+ [CYTOPLASM] + Orthophosphate [mitochondrial] <-> ATP [mitochondrial] + H2O [mitochondrial] + 3 H+ [mitochondrial]
   Genes: ATP2 [CAALFM_C400270WA] or TFP1 [CAALFM_C301630WA]

6. Diphosphate+H2O=>2Orthophosphate, EC 3.6.1.1
   H2O + Diphosphate -> 2 Orthophosphate  (mitochondrial)
   Genes: IPP1 [CAALFM_C208810CA] or CAALFM_C109440WA

7. 1.0Orthophosphate(MITO)+1.0H+(MITO)<=>1.0Orthophosphate(CYTOP)+1.0H+(CYTOP)
   H+ [mitochondrial] + Orthophosphate [mitochondrial] <-> H+ [CYTOPLASM] + Orthophosphate [CYTOPLASM]

8. Diphosphate+H2O=>2Orthophosphate, EC 3.6.1.1
   Diphosphate + H2O -> 2 Orthophosphate  (CYTOPLASM)
   Genes: IPP1 [CAALFM_C208810CA] or CAALFM_C109440WA

9. Oxygen+4Ferrocytochromec+6H+=>4Ferricytochromec+2H2O+6H+, EC 1.9.3.1
   4 Ferrocytochrome c [mitochondrial] + Oxygen [mitochondrial] + 6 H+ [mitochondrial] -> 2 H2O [mitochondrial] + 4 Ferricytochrome c [mitochondrial] + 6 H+ [CYTOPLASM]
   Genes: COX9 [CAALFM_C205930WA] or COX13 [CAALFM_C201590WA] or COX6 [CAALFM_C203470CA] or CAALFM_C604250WA or COX4 [CAALFM_C201620WA] or COX5 [CAALFM_C109030CA]

10. Ubiquinol-6+2Ferricytochromec+1.5H+=>Ubiquinone-6+2Ferrocytochromec+1.5H+, EC 1.10.2.2
   Ubiquinol-6 [mitochondrial] + 1.5 H+ [mitochondrial] + 2 Ferricytochrome c [mitochondrial] -> 2 Ferrocytochrome c [mitochondrial] + Ubiquinone-6 [mitochondrial] + 1.5 H+ [CYTOPLASM]
   Genes: RIP1 [CAALFM_C304430WA]